One subsystem of Path2Models BMID000000142513, a genome-scale metabolic model of Acinetobacter baumannii MDR-TJ: 11 reactions and 20 genes.
The model assigns no subsystems; reactions are grouped by the KEGG pathway of their KEGG reaction, so a group may be only a fragment of its pathway. Arrows are two-way because the pipeline did not curate directions.

- H2O + crotonoyl-CoA(4-) <=> (S)-3-hydroxybutanoyl-CoA(4-) in the intracellular. (S)-3-Hydroxybutanoyl-CoA hydro-lyase (EC 4.2.1.-, 4.2.1.116, 4.2.1.17, 4.2.1.55), encoded by ABTJ_00604 or ABTJ_02366 or ABTJ_03469 or ABTJ_03704.
- H(+) + NADH(2-) + acetoacetyl-CoA(4-) <=> (S)-3-hydroxybutanoyl-CoA(4-) + NAD(+) in the intracellular. (S)-3-Hydroxybutanoyl-CoA:NAD+ oxidoreductase (EC 1.1.1.157, 1.1.1.211, 1.1.1.35), encoded by ABTJ_00604 or ABTJ_03469 or ABTJ_02319 or ABTJ_02364.
- CoA + 2-oxoadipate(2-) + NAD(+) <=> NADH(2-) + CO(2) + glutaryl-CoA(5-) in the intracellular. 2-oxoadipate dehydrogenase complex (EC 1.2.1.52, 1.2.4.2, 1.8.1.4, 2.3.1.61), encoded by ABTJ_00756.
- CO(2) + crotonoyl-CoA(4-) + a reduced electron-transfer flavoprotein <=> Electron-transferring flavoprotein + glutaryl-CoA(5-) in the intracellular. Glutaryl-CoA:(acceptor) 2,3-oxidoreductase (decarboxylating) (EC 1.3.8.6, 1.3.99.7), encoded by ABTJ_03111.
- H(+) + 3-(indol-3-yl)pyruvate <=> CO(2) + indole-3-acetaldehyde in the intracellular. 3-(indol-3-yl)pyruvate carboxy-lyase [(2-indol-3-yl)acetaldehyde-forming] (EC 4.1.1.43, 4.1.1.74), encoded by ABTJ_01058.
- CoA + acetoacetyl-CoA(4-) <=> 2 acetyl-CoA(4-) in the intracellular. Acetyl-CoA:acetyl-CoA C-acetyltransferase (EC 2.3.1.16, 2.3.1.9), encoded by ABTJ_00605 or ABTJ_00614 or ABTJ_01487 or ABTJ_01941 or ABTJ_02320.
- 2 H(+) + 2 hydrogen peroxide + 2 superoxide + Cinnavalininate <=> 2 3-hydroxyanthranilate + 4 dioxygen in the intracellular. R02670 (EC 1.11.1.21, 1.11.1.6), encoded by ABTJ_01774 or ABTJ_02285 or ABTJ_02352 or ABTJ_03367.
- H2O + 3-hydroxy-L-kynurenine zwitterion <=> H(+) + L-alanine zwitterion + 3-hydroxyanthranilate in the intracellular. 3-Hydroxy-L-kynurenine hydrolase (EC 3.7.1.3), encoded by ABTJ_01634.
- H(+) + N-formylanthranilate + L-alanine zwitterion <=> N-formyl-L-kynurenine zwitterion + H2O in the intracellular. Formylkynurenine hydrolase (EC 3.7.1.3), encoded by ABTJ_01634.
- H2O + L-kynurenine zwitterion <=> H(+) + anthranilate + L-alanine zwitterion in the intracellular. L-Kynurenine hydrolase (EC 3.7.1.3), encoded by ABTJ_01634.
- H2O + indole-3-acetamide <=> NH4(+) + indole-3-acetate in the intracellular. Indole-3-acetamide amidohydrolase (EC 3.5.1.4), encoded by ABTJ_01732.

Subsystem: Tryptophan metabolism